Methionine Metabolism in an organism or community that the file does not name
Subsystem of E. coli iJR904 (bioasp/meneco-pp), a genome-scale metabolic model of an organism or community that the file does not name. It holds 12 reactions.
The model file names no subsystems; reactions are grouped by the subsystem or pathway that their identifiers have in BiGG, VMH, KEGG or MetaCyc, so a group may be only a fragment of its pathway.

reaction | equation | compartment | EC | gene rule | PMID
AHCYSNS: S-adenosylhomocysteine nucleosidase | S-Adenosyl-L-homocysteine + H2O → S-Ribosyl-L-homocysteine + Adenine | cytosol | 3.2.2.9 | - | -
RHCCE: S-ribosylhomocysteine cleavage enzyme | S-Ribosyl-L-homocysteine → 4,5-dihydroxy-2,3-pentanedione + hcys-L | cytosol | 4.4.1.21 | - | -
DHPTDCs: 4,5-dihydroxy-2,3-pentanedione cyclization (spontaneous) | 4,5-dihydroxy-2,3-pentanedione → H2O + 4-hydroxy-5-methyl-3(2H)-furanone | cytosol | - | - | -
HCYSMT2: Homocysteine Methyltransferase | hcys-L + S-Methyl-L-methionine → H+ + 2 met-L | cytosol | 2.1.1.10 | - | -
METAT: Methionine adenosyltransferase | ATP C10H12N5O13P3 + H2O + met-L → Diphosphate + Phosphate + S-Adenosyl-L-methionine | cytosol | 2.5.1.6 | - | -
METOX1s: Methionine oxidation (spontaneous) | Hydrogen peroxide + met-L → metsox-S-L + H2O | cytosol | - | - | -
METSOXR1: L-methionine-S-oxide reductase | metsox-S-L + Reduced thioredoxin → H2O + Oxidized thioredoxin + met-L | cytosol | 1.8.4.13, 1.8.4.14 | - | -
METOX2s: Methionine oxidation 2 (spontaneous) | Hydrogen peroxide + met-L → metsox-R-L + H2O | cytosol | - | - | -
METSOXR2: L-methionine-R-sulfoxide reductase | metsox-R-L + Reduced thioredoxin → H2O + Oxidized thioredoxin + met-L | cytosol | 1.8.4.14 | - | -
METS: Methionine synthase | 5-Methyltetrahydrofolate + hcys-L → H+ + 5,6,7,8-Tetrahydrofolate + met-L | cytosol | 2.1.1.13 | - | -
SHSL1: O-succinylhomoserine lyase (L-cysteine) | cys-L + O-Succinyl-L-homoserine → Succinate + H+ + cyst-L | cytosol | 2.5.1.48 | - | -
CYSTL: Cystathionine b-lyase | cyst-L + H2O → Pyruvate + hcys-L + Ammonium | cytosol | 4.4.1.8 | - | -